Butanoate metabolism in Sulcia muelleri (strain SMDSEM)
Subsystem of Path2Models BMID000000140697, a genome-scale metabolic model of Sulcia muelleri (strain SMDSEM). It holds 5 reactions and 9 genes.
The model assigns no subsystems; reactions are grouped by the KEGG pathway of their KEGG reaction, so a group may be only a fragment of its pathway. Arrows are two-way because the pipeline did not curate directions.

- H(+) + butanoyl-CoA + NADPH ⇌ butanal + CoA + NADP(+) in the intracellular. butanal:NADP+ oxidoreductase (CoA-acylating) (EC 1.2.1.10, 1.2.1.57), no gene assigned.
- H(+) + butanal + NADPH ⇌ butan-1-ol + NADP(+) in the intracellular. R03545 (EC 1.1.1.-), no gene assigned.
- H(+) + 2 pyruvate ⇌ CO(2) + 2-acetyllactate in the intracellular. pyruvate:pyruvate acetaldehydetransferase (decarboxylating) (EC 2.2.1.6, 4.1.3.18), encoded by SMDSEM_276 or SMDSEM_277 or MetaCyc_GHS7_277_MONOMER or MetaCyc_GHS7_278_MONOMER.
- H(+) + CO(2) + reduced ferredoxin + acetyl-CoA(4-) ⇌ CoA + oxidized ferredoxin + pyruvate in the intracellular. pyruvate:ferredoxin 2-oxidoreductase (CoA-acetylating) (EC 1.2.7.-, 1.2.7.1), encoded by SMDSEM_108 or SMDSEM_186 or SMDSEM_222 or SMDSEM_265 or SMDSEM_266.
- CoA + pyruvate ⇌ acetyl-CoA(4-) + formate in the intracellular. Acetyl-CoA:formate C-acetyltransferase (EC 1.97.1.4, 2.3.1.54), encoded by SMDSEM_108 or SMDSEM_186 or SMDSEM_222 or SMDSEM_265 or SMDSEM_266.

Genes: SMDSEM_276, SMDSEM_277, MetaCyc_GHS7_277_MONOMER, MetaCyc_GHS7_278_MONOMER, SMDSEM_108, SMDSEM_186, SMDSEM_222, SMDSEM_265, SMDSEM_266